Shewanella_baltica_A7_bc53_testmultiplegenomes (TheMEMOLab/SalmonMicrobialGenomeAtlas_SMGA): Unassigned
Organism: Shewanella baltica
4 reactions and 3 genes.

reaction | equation | compartment | EC | gene rule | PMID
r0220: Propinol Adenylate:Coa Ligase (AMP-Forming) Ec:6.2.1.17 Ec:6.2.1.1 | Propinol adenylate + CoA ⇌ AMP + H+ + Propanoyl-CoA | cytosol | - | Shewanella_baltica_A7_bc53__testmultiplegenomes.RAST.CDS.2956 | -
r0339: ATP:(R)-Glycerate 3-Phosphotransferase Ec:2.7.1.31 | ATP + D-glycerate → 3-Phospho-D-glycerate + ADP + H+ | cytosol | - | Shewanella_baltica_A7_bc53__testmultiplegenomes.RAST.CDS.3134 | -
r0422: Isocitrate:NADP+ Oxidoreductase (Decarboxylating) Ec:1.1.1.42 | Isocitrate + NADP+ ⇌ oxalatosuccinate(3-) + H+ + NADPH | cytosol | 1.1.1.42 | Shewanella_baltica_A7_bc53__testmultiplegenomes.RAST.CDS.2126 | -
r0082: Oxalosuccinate:NADP+ Oxidoreductase (Decarboxylating) Ec:1.1.1.42 | oxalatosuccinate(3-) + H+ → 2-Oxoglutarate + CO2 | cytosol | 1.1.1.42 | Shewanella_baltica_A7_bc53__testmultiplegenomes.RAST.CDS.2126 | -

Genes: Shewanella_baltica_A7_bc53__testmultiplegenomes.RAST.CDS.2126, Shewanella_baltica_A7_bc53__testmultiplegenomes.RAST.CDS.2956, Shewanella_baltica_A7_bc53__testmultiplegenomes.RAST.CDS.3134